901.0 (lanl/friendlyNets): Valine, leucine and isoleucine degradation
Organism: Desulfovibrio piger
3 reactions and 1 gene.
The model file names no subsystems; reactions are grouped by the subsystem or pathway that their identifiers have in BiGG, VMH, KEGG or MetaCyc, so a group may be only a fragment of its pathway.

1. L-Isoleucine:2-oxoglutarate aminotransferase (rxn01575_c0), EC 2.6.1.42
   L-Isoleucine + 2-Oxoglutarate ⇌ 3MOP + L-Glutamate  (cytosol)
   Genes: SFV74087.1

2. L-Valine:2-oxoglutarate aminotransferase (rxn00903_c0), EC 2.6.1.42, 2.6.1.6
   2-Oxoglutarate + L-Valine ⇌ L-Glutamate + 3-Methyl-2-oxobutanoate  (cytosol)
   Genes: SFV74087.1

3. L-Leucine:2-oxoglutarate aminotransferase (rxn00806_c0), EC 2.6.1.42, 2.6.1.6, 2.6.1.67
   2-Oxoglutarate + L-Leucine ⇌ 4MOP + L-Glutamate  (cytosol)
   Genes: SFV74087.1